A KEGG organism pathway
Organism: Agrobacterium tumefaciens S33 (Prokaryotes > Bacteria > Alphaproteobacteria > Agrobacterium)
Derived from the reference map by orthology, which does not show that the pathway is active here.

Reactions
* UDP-N-acetyl-alpha-D-glucosamine => UDP-N-acetyl-3-(1-carboxyvinyl)-D-glucosamine. Phosphoenolpyruvate + UDP-N-acetyl-alpha-D-glucosamine <=> UDP-N-acetyl-3-(1-carboxyvinyl)-D-glucosamine + Orthophosphate (R00660, EC 2.5.1.7). Catalysed by UDP-N-acetylglucosamine 1-carboxyvinyltransferase: AWN88_22060.
* UDP-N-acetyl-3-(1-carboxyvinyl)-D-glucosamine => UDP-N-acetylmuramate. UDP-N-acetylmuramate + NAD+ <=> UDP-N-acetyl-3-(1-carboxyvinyl)-D-glucosamine + NADH + H+ (R03191, EC 1.3.1.98). Catalysed by UDP-N-acetylmuramate dehydrogenase: AWN88_15460.
* UDP-N-acetylmuramate => UDP-N-acetylmuramoyl-L-alanine. ATP + UDP-N-acetylmuramate + L-Alanine <=> ADP + Orthophosphate + UDP-N-acetylmuramoyl-L-alanine (R03193, EC 6.3.2.8). Catalysed by UDP-N-acetylmuramate--alanine ligase: murC (AWN88_15465).
* UDP-N-acetylmuramoyl-L-alanine => UDP-N-acetylmuramoyl-L-alanyl-D-glutamate. ATP + UDP-N-acetylmuramoyl-L-alanine + D-Glutamate <=> ADP + Orthophosphate + UDP-N-acetylmuramoyl-L-alanyl-D-glutamate (R02783, EC 6.3.2.9). Catalysed by UDP-N-acetylmuramoylalanine--D-glutamate ligase: murD (AWN88_15480).
* UDP-N-acetylmuramoyl-L-alanyl-gamma-D-glutamyl-L-lysine + D-Alanyl-D-alanine => UDPMurNAc(oyl-L-Ala-D-gamma-Glu-L-Lys-D-Ala-D-Ala). ATP + UDP-N-acetylmuramoyl-L-alanyl-gamma-D-glutamyl-L-lysine + D-Alanyl-D-alanine <=> ADP + Orthophosphate + UDPMurNAc(oyl-L-Ala-D-gamma-Glu-L-Lys-D-Ala-D-Ala) (R04573, EC 6.3.2.10). Catalysed by UDP-N-acetylmuramoyl-tripeptide--D-alanyl-D-alanine ligase: AWN88_15490.
* UDPMurNAc(oyl-L-Ala-D-gamma-Glu-L-Lys-D-Ala-D-Ala) + di-trans,poly-cis-Undecaprenyl phosphate => MurAc(oyl-L-Ala-D-gamma-Glu-L-Lys-D-Ala-D-Ala)-diphospho-undecaprenol. UDPMurNAc(oyl-L-Ala-D-gamma-Glu-L-Lys-D-Ala-D-Ala) + di-trans,poly-cis-Undecaprenyl phosphate <=> UMP + MurAc(oyl-L-Ala-D-gamma-Glu-L-Lys-D-Ala-D-Ala)-diphospho-undecaprenol (R05629, EC 2.7.8.13). Catalysed by phospho-N-acetylmuramoyl-pentapeptide-transferase: mraY (AWN88_15485).
* MurAc(oyl-L-Ala-D-gamma-Glu-L-Lys-D-Ala-D-Ala)-diphospho-undecaprenol => Undecaprenyl-diphospho-N-acetylmuramoyl-(N-acetylglucosamine)-L-alanyl-gamma-D-glutamyl-L-lysyl-D-alanyl-D-alanine. MurAc(oyl-L-Ala-D-gamma-Glu-L-Lys-D-Ala-D-Ala)-diphospho-undecaprenol + UDP-N-acetyl-alpha-D-glucosamine <=> Undecaprenyl-diphospho-N-acetylmuramoyl-(N-acetylglucosamine)-L-alanyl-gamma-D-glutamyl-L-lysyl-D-alanyl-D-alanine + UDP (R05662, EC 2.4.1.227). Catalysed by UDP-N-acetylglucosamine--N-acetylmuramyl-(pentapeptide) pyrophosphoryl-undecaprenol N-acetylglucosamine transferase: AWN88_15470.
* UDP-N-acetylmuramoyl-L-alanyl-D-glutamate => UDP-N-acetylmuramoyl-L-alanyl-gamma-D-glutamyl-meso-2,6-diaminopimelate. ATP + UDP-N-acetylmuramoyl-L-alanyl-D-glutamate + meso-2,6-Diaminoheptanedioate <=> ADP + Orthophosphate + UDP-N-acetylmuramoyl-L-alanyl-gamma-D-glutamyl-meso-2,6-diaminopimelate (R02788, EC 6.3.2.13). Catalysed by UDP-N-acetylmuramoyl-L-alanyl-D-glutamate--2,6-diaminopimelate ligase: AWN88_15495.
* UDP-N-acetylmuramoyl-L-alanyl-gamma-D-glutamyl-meso-2,6-diaminopimelate + D-Alanyl-D-alanine => UDP-N-acetylmuramoyl-L-alanyl-D-glutamyl-6-carboxy-L-lysyl-D-alanyl-D-alanine. ATP + UDP-N-acetylmuramoyl-L-alanyl-gamma-D-glutamyl-meso-2,6-diaminopimelate + D-Alanyl-D-alanine <=> ADP + Orthophosphate + UDP-N-acetylmuramoyl-L-alanyl-D-glutamyl-6-carboxy-L-lysyl-D-alanyl-D-alanine (R04617, EC 6.3.2.10). Catalysed by UDP-N-acetylmuramoyl-tripeptide--D-alanyl-D-alanine ligase: AWN88_15490.
* UDP-N-acetylmuramoyl-L-alanyl-D-glutamyl-6-carboxy-L-lysyl-D-alanyl-D-alanine + di-trans,poly-cis-Undecaprenyl phosphate => Undecaprenyl-diphospho-N-acetylmuramoyl-L-alanyl-D-glutamyl-meso-2,6-diaminopimeloyl-D-alanyl-D-alanine. UDP-N-acetylmuramoyl-L-alanyl-D-glutamyl-6-carboxy-L-lysyl-D-alanyl-D-alanine + di-trans,poly-cis-Undecaprenyl phosphate <=> UMP + Undecaprenyl-diphospho-N-acetylmuramoyl-L-alanyl-D-glutamyl-meso-2,6-diaminopimeloyl-D-alanyl-D-alanine (R05630, EC 2.7.8.13). Catalysed by phospho-N-acetylmuramoyl-pentapeptide-transferase: mraY.
* Undecaprenyl-diphospho-N-acetylmuramoyl-L-alanyl-D-glutamyl-meso-2,6-diaminopimeloyl-D-alanyl-D-alanine => Undecaprenyl-diphospho-N-acetylmuramoyl-(N-acetylglucosamine)-L-alanyl-D-glutamyl-meso-2,6-diaminopimeloyl-D-alanyl-D-alanine. Undecaprenyl-diphospho-N-acetylmuramoyl-L-alanyl-D-glutamyl-meso-2,6-diaminopimeloyl-D-alanyl-D-alanine + UDP-N-acetyl-alpha-D-glucosamine <=> Undecaprenyl-diphospho-N-acetylmuramoyl-(N-acetylglucosamine)-L-alanyl-D-glutamyl-meso-2,6-diaminopimeloyl-D-alanyl-D-alanine + UDP (R05032, EC 2.4.1.227). Catalysed by UDP-N-acetylglucosamine--N-acetylmuramyl-(pentapeptide) pyrophosphoryl-undecaprenol N-acetylglucosamine transferase: AWN88_15470.
* UDP-N-acetyl-3-(1-carboxyvinyl)-D-glucosamine => UDP-N-acetylmuramate. UDP-N-acetylmuramate + NADP+ <=> UDP-N-acetyl-3-(1-carboxyvinyl)-D-glucosamine + NADPH + H+ (R03192, EC 1.3.1.98). Catalysed by UDP-N-acetylmuramate dehydrogenase: AWN88_15460.
* D-Alanine <=> D-Alanyl-D-alanine. ATP + 2 D-Alanine <=> ADP + Orthophosphate + D-Alanyl-D-alanine (R01150, EC 6.3.2.4). Catalysed by D-alanine-D-alanine ligase: AWN88_15450.
* trans,trans-Farnesyl diphosphate => di-trans,poly-cis-Undecaprenyl diphosphate. trans,trans-Farnesyl diphosphate + 8 Isopentenyl diphosphate <=> di-trans,poly-cis-Undecaprenyl diphosphate + 8 Diphosphate (R06447, EC 2.5.1.31). Catalysed by undecaprenyl diphosphate synthase: AWN88_12200.
* di-trans,poly-cis-Undecaprenyl diphosphate => di-trans,poly-cis-Undecaprenyl phosphate. di-trans,poly-cis-Undecaprenyl diphosphate + H2O <=> di-trans,poly-cis-Undecaprenyl phosphate + Orthophosphate (R05627, EC 3.6.1.27). Catalysed by undecaprenyl-diphosphatase: AWN88_24600, AWN88_21025.

Other genes on the map
* AWN88_18470: monofunctional biosynthetic peptidoglycan transglycosylase [K03814; EC 2.4.99.28]
* AWN88_24275: penicillin-binding protein [K05366; EC 2.4.99.28, 3.4.16.4]
* AWN88_12020: penicillin-binding protein [K05366; EC 2.4.99.28, 3.4.16.4]
* AWN88_20140: penicillin-binding protein [K05366; EC 2.4.99.28, 3.4.16.4]
* AWN88_08280: penicillin-binding protein 1C [K05367; EC 2.4.99.28]
* AWN88_15500: cell division protein [K03587; EC 3.4.16.4]
* AWN88_24920: cell division protein [K03587; EC 3.4.16.4]
* AWN88_16540: peptidase M15 [K07258; EC 3.4.16.4]
* AWN88_12565: D-alanyl-D-alanine carboxypeptidase [K07258; EC 3.4.16.4]

Name of this pathway: Peptidoglycan biosynthesis - Agrobacterium tumefaciens S33
KEGG pathway ata00550
Class: Metabolism > Glycan biosynthesis and metabolism
